M_xanthus_V5_efflux_P_E_coli_1-3 (BondonMickael/M_xanthus-E_coli-Predation): Amino Acid Metabolism
Organism: an organism or community that the file does not name
3 reactions and 5 genes.
The model file names no subsystems; reactions are grouped by the subsystem or pathway that their identifiers have in BiGG, VMH, KEGG or MetaCyc, so a group may be only a fragment of its pathway.

1. aminopeptidase (rxn12637_c), EC 3.4.13.18
   gly-asp-L + H2O <=> L-Aspartate + Glycine  (cytosol)
   Genes: (MXAN_6714 and MXAN_7084) or MXAN_4963 or MXAN_6822 or MXAN_1160 or MXAN_1160

2. Gly-Phe aminopeptidase (rxn12846_c), EC 3.4.11.2
   Gly-Phe + H2O <=> Glycine + L-Phenylalanine  (cytosol)
   Genes: (MXAN_6714 and MXAN_7084) or MXAN_4963 or MXAN_6822 or MXAN_1160 or MXAN_1160

3. methionyl aminopeptidase [c] (rxn12634_c)
   gly-glu-L + H2O <=> L-Glutamate + Glycine  (cytosol)
   Genes: (MXAN_6714 and MXAN_7084) or MXAN_4963 or MXAN_6822 or MXAN_1160 or MXAN_1160